Pathway: Metabolic pathways - Neisseria dentiae (part 3 of 6)
KEGG pathway ndn01100
Organism: Neisseria dentiae (Prokaryotes > Bacteria > Betaproteobacteria > Neisseria)
Projected from a reference pathway through KEGG orthologs, so not all of it need apply to this organism.

[C1-unit interconversion, prokaryotes (module M00140, complete in this genome)]
Step 2: 5,10-Methylenetetrahydrofolate <=> 5,10-Methenyltetrahydrofolate. 5,10-Methylenetetrahydrofolate + NADP+ <=> 5,10-Methenyltetrahydrofolate + NADPH (R01220, EC 1.5.1.5). Catalysed by methylenetetrahydrofolate dehydrogenase (NADP+) / methenyltetrahydrofolate cyclohydrolase: folD (H3L92_12775).
Step 3: 5,10-Methenyltetrahydrofolate <=> 10-Formyltetrahydrofolate. 5,10-Methenyltetrahydrofolate + H2O <=> 10-Formyltetrahydrofolate + H+ (R01655, EC 3.5.4.9). Catalysed by methylenetetrahydrofolate dehydrogenase (NADP+) / methenyltetrahydrofolate cyclohydrolase: folD.
Step 4: 10-Formyltetrahydrofolate <=> Tetrahydrofolate. Tetrahydrofolate + Formate + ATP <=> ADP + Orthophosphate + 10-Formyltetrahydrofolate (R00943, EC 6.3.4.3). Catalysed by formate--tetrahydrofolate ligase: H3L92_00820.

[Entner-Doudoroff pathway, glucose-6P => glyceraldehyde-3P + pyruvate (module M00008, complete in this genome)]
Step 1: beta-D-Glucose 6-phosphate <=> D-Glucono-1,5-lactone 6-phosphate. Reaction R02736 (zwf), as in step 1 of module M00004.
Step 2: D-Glucono-1,5-lactone 6-phosphate <=> 6-Phospho-D-gluconate. Reaction R02035 (pgl), as in step 2 of module M00004.
Step 3: 6-Phospho-D-gluconate <=> 2-Dehydro-3-deoxy-6-phospho-D-gluconate. 6-Phospho-D-gluconate <=> 2-Dehydro-3-deoxy-6-phospho-D-gluconate + H2O (R02036, EC 4.2.1.12). Catalysed by phosphogluconate dehydratase: edd (H3L92_03700).
Step 4: 2-Dehydro-3-deoxy-6-phospho-D-gluconate <=> D-Glyceraldehyde 3-phosphate + Pyruvate (R05605, EC 4.1.2.14). Catalysed by 2-dehydro-3-deoxyphosphogluconate aldolase / (4S)-4-hydroxy-2-oxoglutarate aldolase: H3L92_03705.

[Glycine cleavage system (module M00621, complete in this genome)]
Step 1: Glycine + Lipoylprotein <=> [Protein]-S8-aminomethyldihydrolipoyllysine + CO2 (R03425, EC 1.4.4.2). Catalysed by glycine cleavage system P protein (glycine dehydrogenase): gcvP (H3L92_08220).
Step 2: [Protein]-S8-aminomethyldihydrolipoyllysine + Tetrahydrofolate <=> Dihydrolipoylprotein + 5,10-Methylenetetrahydrofolate + Ammonia (R04125, EC 2.1.2.10). Catalysed by glycine cleavage system T protein (aminomethyltransferase): gcvT (H3L92_09425).
Step 3: Dihydrolipoylprotein <=> Lipoylprotein. Dihydrolipoylprotein + NAD+ <=> Lipoylprotein + NADH + H+ (R03815, EC 1.8.1.4). Catalysed by dihydrolipoyl dehydrogenase: H3L92_02095, lpdA.
Step 4: From the substrate of step 2: Glycine + Tetrahydrofolate <=> Ammonia + 5,10-Methylenetetrahydrofolate. Glycine + Tetrahydrofolate + NAD+ <=> 5,10-Methylenetetrahydrofolate + Ammonia + CO2 + NADH + H+ (R01221, EC 1.4.1.27). Catalysed by glycine cleavage system P protein (glycine dehydrogenase): gcvP; dihydrolipoyl dehydrogenase: H3L92_02095, lpdA; glycine cleavage system T protein (aminomethyltransferase): gcvT; glycine cleavage system H protein: gcvH (H3L92_09415).

[Leucine biosynthesis, 2-oxoisovalerate => 2-oxoisocaproate (module M00432, complete in this genome)]
Step 1: 3-Methyl-2-oxobutanoic acid + Acetyl-CoA <=> alpha-Isopropylmalate. alpha-Isopropylmalate + CoA <=> Acetyl-CoA + 3-Methyl-2-oxobutanoic acid + H2O (R01213, EC 2.3.3.13). Catalysed by 2-isopropylmalate synthase: H3L92_01045.
Step 2: alpha-Isopropylmalate => (2R,3S)-3-Isopropylmalate. alpha-Isopropylmalate <=> 2-Isopropylmaleate + H2O (R03968, EC 4.2.1.33). Catalysed by 3-isopropylmalate/(R)-2-methylmalate dehydratase large subunit: leuC (H3L92_05010); 3-isopropylmalate/(R)-2-methylmalate dehydratase small subunit: leuD (H3L92_05020). Then: (2R,3S)-3-Isopropylmalate <=> 2-Isopropylmaleate + H2O (R04001, EC 4.2.1.33). Catalysed by 3-isopropylmalate/(R)-2-methylmalate dehydratase large subunit: leuC; 3-isopropylmalate/(R)-2-methylmalate dehydratase small subunit: leuD.
Step 3: (2R,3S)-3-Isopropylmalate <=> 4-Methyl-2-oxopentanoate. (2R,3S)-3-Isopropylmalate + NAD+ <=> (2S)-2-Isopropyl-3-oxosuccinate + NADH + H+ (R04426, EC 1.1.1.85). Catalysed by 3-isopropylmalate dehydrogenase: leuB (H3L92_04145). Then: 4-Methyl-2-oxopentanoate + CO2 <=> (2S)-2-Isopropyl-3-oxosuccinate (R01652). Non-enzymatic.

[Fatty acid biosynthesis, initiation (module M00082, complete in this genome)]
Step 1: Acetyl-CoA <=> Malonyl-CoA. ATP + Acetyl-CoA + HCO3- <=> ADP + Orthophosphate + Malonyl-CoA (R00742, EC 6.4.1.2). Catalysed by acetyl-CoA carboxylase, biotin carboxylase subunit: accC (H3L92_00435); acetyl-CoA carboxylase carboxyl transferase subunit alpha: H3L92_05130; acetyl-CoA carboxylase carboxyl transferase subunit beta: H3L92_02530; acetyl-CoA carboxylase biotin carboxyl carrier protein: H3L92_00440.
Step 2: Malonyl-CoA <=> Malonyl-[acyl-carrier protein]. Malonyl-CoA + Acyl-carrier protein <=> CoA + Malonyl-[acyl-carrier protein] (R01626, EC 2.3.1.39). Catalysed by [acyl-carrier-protein] S-malonyltransferase: fabD (H3L92_01535).
Step 3: From the substrate of step 1: Acetyl-CoA <=> Acetyl-[acyl-carrier protein]. Reaction R01624. No gene is listed for this step.
Step 4: Acetyl-[acyl-carrier protein] + Malonyl-[acyl-carrier protein] <=> Acetoacetyl-[acp]. Reaction R04355 (H3L92_05530, H3L92_05555, H3L92_05655, fabF), as in step 1 of module M00083.
* Alternative to steps 3-4: Acetyl-CoA + Malonyl-[acyl-carrier protein] <=> Acetoacetyl-[acp]. Acetyl-CoA + Malonyl-[acyl-carrier protein] <=> Acetoacetyl-[acp] + CoA + CO2 (R10707, EC 2.3.1.180). Catalysed by 3-oxoacyl-[acyl-carrier-protein] synthase III: H3L92_01545, H3L92_05585.

[dTDP-L-Rha biosynthesis, Glc-1P => dTDP-L-Rha (module M00793, complete in this genome)]
Step 1: D-Glucose 1-phosphate <=> dTDP-glucose. dTTP + D-Glucose 1-phosphate <=> Diphosphate + dTDP-glucose (R02328, EC 2.7.7.24). Catalysed by glucose-1-phosphate thymidylyltransferase: rfbA (H3L92_01195).
Step 2: dTDP-glucose <=> dTDP-4-oxo-6-deoxy-D-glucose. dTDP-glucose <=> dTDP-4-oxo-6-deoxy-D-glucose + H2O (R06513, EC 4.2.1.46). Catalysed by dTDP-glucose 4,6-dehydratase: rfbB (H3L92_01200).
Step 3: dTDP-4-oxo-6-deoxy-D-glucose <=> dTDP-4-dehydro-beta-L-rhamnose (R06514, EC 5.1.3.13). Catalysed by dTDP-4-dehydrorhamnose 3,5-epimerase: rfbC (H3L92_01190).
Step 4: dTDP-4-dehydro-beta-L-rhamnose <=> dTDP-L-rhamnose. dTDP-L-rhamnose + NADP+ <=> dTDP-4-dehydro-beta-L-rhamnose + NADPH + H+ (R02777, EC 1.1.1.133). Catalysed by dTDP-4-dehydrorhamnose reductase: rfbD (H3L92_01185).

[Glycogen biosynthesis, glucose-1P => glycogen/starch (module M00854, complete in this genome)]
Step 1: D-Glucose 1-phosphate <=> UDP-glucose. UTP + D-Glucose 1-phosphate <=> Diphosphate + UDP-glucose (R00289, EC 2.7.7.9). Catalysed by UTP--glucose-1-phosphate uridylyltransferase: galU (H3L92_02050).
Step 2: UDP-glucose <=> Amylose. Reaction R00292. No gene is listed for this step.
Step 3: From the substrate of step 1: D-Glucose 1-phosphate <=> ADP-glucose. ATP + D-Glucose 1-phosphate <=> Diphosphate + ADP-glucose (R00948, EC 2.7.7.27). Catalysed by glucose-1-phosphate adenylyltransferase: glgC (H3L92_02325).
Step 4: ADP-glucose <=> Amylose. ADP-glucose + Amylose <=> ADP + Amylose (R02421, EC 2.4.1.21). Catalysed by starch synthase: glgA (H3L92_02320).
Step 5: Amylose <=> Starch (R02110, EC 2.4.1.18). Catalysed by 1,4-alpha-glucan branching enzyme: glgB (H3L92_02335).

[Lipoic acid biosynthesis, plants and bacteria, octanoyl-ACP => dihydrolipoyl-E2/H (module M00881, complete in this genome)]
Step 1: Octanoyl-[acp] <=> [Lipoyl-carrier protein E2]-N6-octanoyl-L-lysine. Octanoyl-[acp] + Lipoyl-carrier protein E2 <=> [Lipoyl-carrier protein E2]-N6-octanoyl-L-lysine + Acyl-carrier protein (R12427, EC 2.3.1.181). Catalysed by lipoyl(octanoyl) transferase: lipB (H3L92_04500).
Step 2: [Lipoyl-carrier protein E2]-N6-octanoyl-L-lysine <=> Enzyme N6-(dihydrolipoyl)lysine. [Lipoyl-carrier protein E2]-N6-octanoyl-L-lysine + [Fe-S] cluster scaffold protein carrying a [4Fe-4S]2+ cluster + 2 S-Adenosyl-L-methionine + 2 Reduced [2Fe-2S] ferredoxin + 8 H+ <=> Enzyme N6-(dihydrolipoyl)lysine + [Fe-S] cluster scaffold protein + 2 Hydrogen sulfide + 4 Fe2+ + 2 L-Methionine + 2 5'-Deoxyadenosine + 2 Oxidized [2Fe-2S] ferredoxin (R12423, EC 2.8.1.8). Catalysed by lipoyl synthase: lipA (H3L92_04490).
Step 3: From the substrate of step 1: Octanoyl-[acp] <=> [Glycine cleavage system H]-N6-octanoyl-L-lysine. Octanoyl-[acp] + Glycine cleavage system H <=> [Glycine cleavage system H]-N6-octanoyl-L-lysine + Acyl-carrier protein (R12428, EC 2.3.1.181). Catalysed by lipoyl(octanoyl) transferase: lipB.
Step 4: [Glycine cleavage system H]-N6-octanoyl-L-lysine <=> Dihydrolipoylprotein. [Glycine cleavage system H]-N6-octanoyl-L-lysine + [Fe-S] cluster scaffold protein carrying a [4Fe-4S]2+ cluster + 2 S-Adenosyl-L-methionine + 2 Reduced [2Fe-2S] ferredoxin + 8 H+ <=> Dihydrolipoylprotein + [Fe-S] cluster scaffold protein + 2 Hydrogen sulfide + 4 Fe2+ + 2 L-Methionine + 2 5'-Deoxyadenosine + 2 Oxidized [2Fe-2S] ferredoxin (R12424, EC 2.8.1.8). Catalysed by lipoyl synthase: lipA.

[Thiamine salvage pathway, HMP/HET => TMP (module M00899, complete in this genome)]
Step 1: 5-(2-Hydroxyethyl)-4-methylthiazole <=> 4-Methyl-5-(2-phosphooxyethyl)thiazole. ATP + 5-(2-Hydroxyethyl)-4-methylthiazole <=> ADP + 4-Methyl-5-(2-phosphooxyethyl)thiazole (R04448, EC 2.7.1.50). Catalysed by hydroxyethylthiazole kinase: thiM (H3L92_12760).
Step 2: New starting compound: 4-Amino-5-hydroxymethyl-2-methylpyrimidine <=> 4-Amino-2-methyl-5-(phosphooxymethyl)pyrimidine. ATP + 4-Amino-5-hydroxymethyl-2-methylpyrimidine <=> ADP + 4-Amino-2-methyl-5-(phosphooxymethyl)pyrimidine (R03471, EC 2.7.1.49). Catalysed by hydroxymethylpyrimidine/phosphomethylpyrimidine kinase: thiD (H3L92_06720), thiD (H3L92_12765).
Step 3: 4-Amino-2-methyl-5-(phosphooxymethyl)pyrimidine <=> 4-Amino-5-hydroxymethyl-2-methylpyrimidine diphosphate. ATP + 4-Amino-2-methyl-5-(phosphooxymethyl)pyrimidine <=> ADP + 4-Amino-5-hydroxymethyl-2-methylpyrimidine diphosphate (R04509, EC 2.7.4.7). Catalysed by hydroxymethylpyrimidine/phosphomethylpyrimidine kinase: thiD.
Step 4: 4-Amino-5-hydroxymethyl-2-methylpyrimidine diphosphate + 4-Methyl-5-(2-phosphooxyethyl)thiazole <=> Thiamin monophosphate. 4-Amino-5-hydroxymethyl-2-methylpyrimidine diphosphate + 4-Methyl-5-(2-phosphooxyethyl)thiazole <=> Diphosphate + Thiamin monophosphate (R03223, EC 2.5.1.3). Catalysed by thiamine-phosphate pyrophosphorylase: H3L92_09795.

[UDP-MurNAc biosynthesis, anhMurNAc => UDP-MurNAc (module M00996, complete in this genome)]
Step 1: 1,6-Anhydro-N-acetyl-beta-muramate <=> N-Acetylmuramic acid 6-phosphate. ATP + 1,6-Anhydro-N-acetyl-beta-muramate + H2O <=> ADP + N-Acetylmuramic acid 6-phosphate (R12755, EC 2.7.1.170). Catalysed by anhydro-N-acetylmuramic acid kinase: H3L92_09060.
Step 2: N-Acetylmuramic acid 6-phosphate <=> N-Acetylmuramate. N-Acetylmuramic acid 6-phosphate + H2O <=> N-Acetylmuramate + Orthophosphate (R11785, EC 3.1.3.105). Catalysed by N-acetyl-D-muramate 6-phosphate phosphatase: H3L92_02615.
Step 3: N-Acetylmuramate <=> N-Acetylmuramic acid alpha-1-phosphate. N-Acetylmuramate + ATP <=> N-Acetylmuramic acid alpha-1-phosphate + ADP (R11024, EC 2.7.1.221). Catalysed by N-acetylmuramate 1-kinase: H3L92_06150.
Step 4: N-Acetylmuramic acid alpha-1-phosphate <=> UDP-N-acetylmuramate. N-Acetylmuramic acid alpha-1-phosphate + UTP <=> UDP-N-acetylmuramate + Diphosphate (R11025, EC 2.7.7.99). Catalysed by N-acetyl-alpha-D-muramate 1-phosphate uridylyltransferase: H3L92_10450.

[Phenylalanine biosynthesis, chorismate => phenylpyruvate => phenylalanine (module M00024, complete in this genome)]
Step 1: Chorismate <=> Prephenate (R01715, EC 5.4.99.5). Catalysed by chorismate mutase / prephenate dehydratase: pheA (H3L92_00165).
Step 2: Prephenate <=> Phenylpyruvate. Prephenate <=> Phenylpyruvate + H2O + CO2 (R01373, EC 4.2.1.51). Catalysed by chorismate mutase / prephenate dehydratase: pheA.
Step 3: Phenylpyruvate <=> L-Phenylalanine. L-Phenylalanine + 2-Oxoglutarate <=> Phenylpyruvate + L-Glutamate (R00694, EC 2.6.1.1, 2.6.1.57, 2.6.1.9). Catalysed by aspartate aminotransferase: H3L92_07180; histidinol-phosphate aminotransferase: H3L92_06485; aromatic-amino-acid transaminase: H3L92_03945.

[Tyrosine biosynthesis, chorismate => HPP => tyrosine (module M00025, complete in this genome)]
Step 1: Chorismate <=> Prephenate. Reaction R01715 (pheA), as in step 1 of module M00024.
Step 2: Prephenate <=> 3-(4-Hydroxyphenyl)pyruvate. Prephenate + NAD+ <=> 3-(4-Hydroxyphenyl)pyruvate + CO2 + NADH + H+ (R01728, EC 1.3.1.12). Catalysed by prephenate dehydrogenase: H3L92_07865.
Step 3: 3-(4-Hydroxyphenyl)pyruvate <=> L-Tyrosine. L-Tyrosine + 2-Oxoglutarate <=> 3-(4-Hydroxyphenyl)pyruvate + L-Glutamate (R00734, EC 2.6.1.1, 2.6.1.57, 2.6.1.9). Catalysed by aspartate aminotransferase: H3L92_07180; histidinol-phosphate aminotransferase: H3L92_06485; aromatic-amino-acid transaminase: H3L92_03945.

[Proline biosynthesis, glutamate => proline (module M00015, complete in this genome)]
Step 1: L-Glutamate <=> L-Glutamyl 5-phosphate. ATP + L-Glutamate <=> ADP + L-Glutamyl 5-phosphate (R00239, EC 2.7.2.11). Catalysed by glutamate 5-kinase: H3L92_12300.
Step 2: L-Glutamyl 5-phosphate <=> L-Glutamate 5-semialdehyde. L-Glutamate 5-semialdehyde + Orthophosphate + NADP+ <=> L-Glutamyl 5-phosphate + NADPH + H+ (R03313, EC 1.2.1.41). Catalysed by glutamate-5-semialdehyde dehydrogenase: H3L92_05675.
Step 3: L-Glutamate 5-semialdehyde <=> (S)-1-Pyrroline-5-carboxylate. L-Glutamate 5-semialdehyde <=> (S)-1-Pyrroline-5-carboxylate + H2O (R03314). Non-enzymatic.
Step 4: (S)-1-Pyrroline-5-carboxylate <=> L-Proline. L-Proline + NADP+ <=> (S)-1-Pyrroline-5-carboxylate + NADPH + H+ (R01251, EC 1.5.1.2). Catalysed by pyrroline-5-carboxylate reductase: H3L92_11240.

[UDP-Glc biosynthesis, Glc => UDP-Glc (module M00549, complete in this genome)]
Step 1: alpha-D-Glucose <=> alpha-D-Glucose 6-phosphate. ATP + alpha-D-Glucose <=> ADP + alpha-D-Glucose 6-phosphate (R01786, EC 2.7.1.2). Catalysed by glucokinase: H3L92_03685.
Step 2: alpha-D-Glucose 6-phosphate <=> D-Glucose 1-phosphate. D-Glucose 1-phosphate <=> alpha-D-Glucose 6-phosphate (R00959, EC 5.4.2.2). Catalysed by phosphomannomutase / phosphoglucomutase: H3L92_05210.
Step 3: D-Glucose 1-phosphate <=> UDP-glucose. Reaction R00289 (galU), as in step 1 of module M00854.

[Betaine biosynthesis, choline => betaine (module M00555, complete in this genome)]
Step 1: Choline <=> Betaine aldehyde. Choline + Acceptor <=> Betaine aldehyde + Reduced acceptor (R01025, EC 1.1.99.1). Catalysed by choline dehydrogenase: betA (H3L92_10580).
Step 2: Betaine aldehyde <=> Betaine. Betaine aldehyde + NAD+ + H2O <=> Betaine + NADH + 2 H+ (R02565, EC 1.2.1.8). Catalysed by betaine-aldehyde dehydrogenase: betB (H3L92_10575). Alternatively: Betaine aldehyde + NADP+ + H2O <=> Betaine + NADPH + 2 H+ (R02566, EC 1.2.1.8). Catalysed by betaine-aldehyde dehydrogenase: betB.

[Phosphatidylethanolamine (PE) biosynthesis, PA => PS => PE (module M00093, complete in this genome)]
Step 1: Phosphatidate <=> CDP-diacylglycerol. CTP + Phosphatidate <=> Diphosphate + CDP-diacylglycerol (R01799, EC 2.7.7.41). Catalysed by phosphatidate cytidylyltransferase: H3L92_05230, H3L92_11895.
Step 2: CDP-diacylglycerol <=> Phosphatidylserine. CDP-diacylglycerol + L-Serine <=> CMP + Phosphatidylserine (R01800, EC 2.7.8.8). Catalysed by CDP-diacylglycerol---serine O-phosphatidyltransferase: pssA (H3L92_02830).
Step 3: Phosphatidylserine <=> Phosphatidylethanolamine. Phosphatidylserine <=> Phosphatidylethanolamine + CO2 (R02055, EC 4.1.1.65). Catalysed by phosphatidylserine decarboxylase: H3L92_06460.

[Arginine biosynthesis, ornithine => arginine (module M00844, complete in this genome)]
Step 1: Carbamoyl phosphate + L-Ornithine <=> L-Citrulline. Carbamoyl phosphate + L-Ornithine <=> Orthophosphate + L-Citrulline (R01398, EC 2.1.3.3). Catalysed by ornithine carbamoyltransferase: H3L92_02640.
Step 2: L-Citrulline + L-Aspartate <=> N-(L-Arginino)succinate. ATP + L-Citrulline + L-Aspartate <=> AMP + Diphosphate + N-(L-Arginino)succinate (R01954, EC 6.3.4.5). Catalysed by argininosuccinate synthase: argG (H3L92_02025).
Step 3: N-(L-Arginino)succinate <=> L-Arginine + Fumarate. N-(L-Arginino)succinate <=> Fumarate + L-Arginine (R01086, EC 4.3.2.1). Catalysed by argininosuccinate lyase: argH (H3L92_02270).

[Cysteine biosynthesis, serine => cysteine (module M00021, complete in this genome)]
Step 1: L-Serine <=> O-Acetyl-L-serine. L-Serine + Acetyl-CoA <=> O-Acetyl-L-serine + CoA (R00586, EC 2.3.1.30). Catalysed by serine O-acetyltransferase: cysE (H3L92_12550).
Step 2: O-Acetyl-L-serine + Hydrogen sulfide <=> L-Cysteine. O-Acetyl-L-serine + Hydrogen sulfide <=> L-Cysteine + Acetate (R00897, EC 2.5.1.47). Catalysed by cysteine synthase: cysK (H3L92_05865).

[Glutathione biosynthesis, glutamate => glutathione (module M00118, complete in this genome)]
Step 1: L-Glutamate <=> gamma-L-Glutamyl-L-cysteine. ATP + L-Glutamate + L-Cysteine <=> ADP + Orthophosphate + gamma-L-Glutamyl-L-cysteine (R00894, EC 6.3.2.2). Catalysed by glutamate---cysteine ligase: gshA (H3L92_05005).
Step 2: gamma-L-Glutamyl-L-cysteine <=> Glutathione. ATP + gamma-L-Glutamyl-L-cysteine + Glycine <=> ADP + Orthophosphate + Glutathione (R00497, EC 6.3.2.3). Catalysed by glutathione synthase: gshB (H3L92_07485).

[Phosphate acetyltransferase-acetate kinase pathway, acetyl-CoA => acetate (module M00579, complete in this genome)]
Step 1: Acetyl-CoA <=> Acetyl phosphate. Acetyl-CoA + Orthophosphate <=> CoA + Acetyl phosphate (R00230, EC 2.3.1.8). Catalysed by phosphate acetyltransferase: pta (H3L92_09975).
Step 2: Acetyl phosphate <=> Acetate. ATP + Acetate <=> ADP + Acetyl phosphate (R00315, EC 2.7.2.1). Catalysed by acetate kinase: H3L92_02645, H3L92_05180.

[Proline degradation, proline => glutamate (module M00970, complete in this genome)]
Step 1: L-Proline <=> (S)-1-Pyrroline-5-carboxylate. L-Proline + Quinone <=> (S)-1-Pyrroline-5-carboxylate + Hydroquinone (R01253, EC 1.5.5.2). Catalysed by RHH-type transcriptional regulator, proline utilization regulon repressor / proline dehydrogenase / delta 1-pyrroline-5-carboxylate dehydrogenase: putA (H3L92_00470).
Step 2: (S)-1-Pyrroline-5-carboxylate <=> L-Glutamate 5-semialdehyde. L-Glutamate 5-semialdehyde <=> (S)-1-Pyrroline-5-carboxylate + H2O (R03314). Non-enzymatic.
Step 3: L-Glutamate 5-semialdehyde <=> L-Glutamate. L-Glutamate 5-semialdehyde + NADP+ + H2O <=> L-Glutamate + NADPH + H+ (R13148, EC 1.2.1.88). Catalysed by RHH-type transcriptional regulator, proline utilization regulon repressor / proline dehydrogenase / delta 1-pyrroline-5-carboxylate dehydrogenase: putA.

[UDP-ManNAcA biosynthesis, UDP-GlcNAc => UDP-ManNAcA (module M01014, complete in this genome)]
Step 1: UDP-N-acetyl-alpha-D-glucosamine <=> UDP-N-acetyl-D-mannosamine (R00420, EC 5.1.3.14). Catalysed by UDP-N-acetylglucosamine 2-epimerase (non-hydrolysing): wecB (H3L92_01105).
Step 2: UDP-N-acetyl-D-mannosamine <=> UDP-N-acetyl-D-mannosaminouronate. UDP-N-acetyl-D-mannosamine + 2 NAD+ + H2O <=> UDP-N-acetyl-D-mannosaminouronate + 2 NADH + 2 H+ (R03317, EC 1.1.1.336). Catalysed by UDP-N-acetyl-D-mannosaminuronic acid dehydrogenase: wecC (H3L92_01100).

[Reductive pentose phosphate cycle (Calvin cycle) (module M00165, partly present)]
Step 1: CO2 + D-Ribulose 1,5-bisphosphate <=> 3-Phospho-D-glycerate. Reaction R00024. No gene is listed for this step.
Step 2: 3-Phospho-D-glycerate <=> 3-Phospho-D-glyceroyl phosphate. Reaction R01512 (H3L92_11455), as in step 3 of module M00002.
Step 3: 3-Phospho-D-glyceroyl phosphate <=> D-Glyceraldehyde 3-phosphate. Reaction R01061 (gap), as in step 2 of module M00002.
Step 4: D-Glyceraldehyde 3-phosphate <=> Glycerone phosphate. Reaction R01015 (H3L92_12845), as in step 1 of module M00002.
Step 5: D-Glyceraldehyde 3-phosphate + Glycerone phosphate <=> D-Fructose 1,6-bisphosphate. D-Fructose 1,6-bisphosphate <=> Glycerone phosphate + D-Glyceraldehyde 3-phosphate (R01068, EC 4.1.2.13). Catalysed by fructose-bisphosphate aldolase, class II: H3L92_08900.
Step 6: D-Fructose 1,6-bisphosphate <=> D-Fructose 6-phosphate. D-Fructose 1,6-bisphosphate + H2O <=> D-Fructose 6-phosphate + Orthophosphate (R00762, EC 3.1.3.11). Catalysed by fructose-1,6-bisphosphatase I: H3L92_03245.
Step 7: D-Fructose 6-phosphate + D-Glyceraldehyde 3-phosphate <=> D-Erythrose 4-phosphate + D-Xylulose 5-phosphate. Reaction R01067 (tkt), as in step 8 of module M00004.
Step 8: D-Erythrose 4-phosphate + Glycerone phosphate <=> Sedoheptulose 1,7-bisphosphate. Sedoheptulose 1,7-bisphosphate <=> Glycerone phosphate + D-Erythrose 4-phosphate (R01829, EC 4.1.2.13). Catalysed by fructose-bisphosphate aldolase, class II: H3L92_08900.
Step 9: From the product of step 7: D-Erythrose 4-phosphate + D-Fructose 6-phosphate <=> Sedoheptulose 7-phosphate + D-Glyceraldehyde 3-phosphate. Reaction R08575 (tal), as in step 7 of module M00004.
Step 10: From the product of step 8: Sedoheptulose 1,7-bisphosphate <=> Sedoheptulose 7-phosphate. Reaction R01845. No gene is listed for this step.
Step 11: Sedoheptulose 7-phosphate + D-Glyceraldehyde 3-phosphate <=> D-Ribose 5-phosphate + D-Xylulose 5-phosphate. Reaction R01641 (tkt), as in step 6 of module M00004.
Step 12: D-Ribose 5-phosphate <=> D-Ribulose 5-phosphate. Reaction R01056 (rpiA), as in step 5 of module M00004.
Step 13: From the product of step 11: D-Xylulose 5-phosphate <=> D-Ribulose 5-phosphate. Reaction R01529 (rpe), as in step 4 of module M00004.
Step 14: D-Ribulose 5-phosphate <=> D-Ribulose 1,5-bisphosphate. Reaction R01523. No gene is listed for this step.

[KDO2-lipid A biosynthesis, Raetz pathway, LpxL-LpxM type (module M00060, partly present)]
Step 1: UDP-N-acetyl-alpha-D-glucosamine <=> UDP-3-O-(3-hydroxytetradecanoyl)-N-acetylglucosamine. (3R)-3-Hydroxytetradecanoyl-[acyl-carrier protein] + UDP-N-acetyl-alpha-D-glucosamine <=> Acyl-carrier protein + UDP-3-O-(3-hydroxytetradecanoyl)-N-acetylglucosamine (R04567, EC 2.3.1.129). Catalysed by UDP-N-acetylglucosamine acyltransferase: lpxA (H3L92_11930).
Step 2: UDP-3-O-(3-hydroxytetradecanoyl)-N-acetylglucosamine <=> UDP-3-O-(3-hydroxytetradecanoyl)-D-glucosamine. UDP-3-O-(3-hydroxytetradecanoyl)-N-acetylglucosamine + H2O <=> UDP-3-O-(3-hydroxytetradecanoyl)-D-glucosamine + Acetate (R04587, EC 3.5.1.108). Catalysed by UDP-3-O-[3-hydroxymyristoyl] N-acetylglucosamine deacetylase: H3L92_11355.
Step 3: UDP-3-O-(3-hydroxytetradecanoyl)-D-glucosamine <=> UDP-2,3-bis(3-hydroxytetradecanoyl)glucosamine. UDP-3-O-(3-hydroxytetradecanoyl)-D-glucosamine + (3R)-3-Hydroxytetradecanoyl-[acyl-carrier protein] <=> UDP-2,3-bis(3-hydroxytetradecanoyl)glucosamine + Acyl-carrier protein (R04550, EC 2.3.1.191). Catalysed by UDP-3-O-[3-hydroxymyristoyl] glucosamine N-acyltransferase: lpxD (H3L92_11920).
Step 4: UDP-2,3-bis(3-hydroxytetradecanoyl)glucosamine <=> Lipid X. UDP-2,3-bis(3-hydroxytetradecanoyl)glucosamine + H2O <=> UMP + Lipid X (R04549, EC 3.6.1.54). Catalysed by UDP-2,3-diacylglucosamine hydrolase: H3L92_08225.
Step 5: UDP-2,3-bis(3-hydroxytetradecanoyl)glucosamine + Lipid X <=> Lipid A disaccharide. UDP-2,3-bis(3-hydroxytetradecanoyl)glucosamine + Lipid X <=> UDP + Lipid A disaccharide (R04606, EC 2.4.1.182). Catalysed by lipid-A-disaccharide synthase: lpxB (H3L92_12070).
Step 6: Lipid A disaccharide <=> 2,3,2'3'-Tetrakis(3-hydroxytetradecanoyl)-D-glucosaminyl-1,6-beta-D-glucosamine 1,4'-bisphosphate. ATP + Lipid A disaccharide <=> ADP + 2,3,2'3'-Tetrakis(3-hydroxytetradecanoyl)-D-glucosaminyl-1,6-beta-D-glucosamine 1,4'-bisphosphate (R04657, EC 2.7.1.130). Catalysed by tetraacyldisaccharide 4'-kinase: H3L92_06065.
Step 7: 2,3,2'3'-Tetrakis(3-hydroxytetradecanoyl)-D-glucosaminyl-1,6-beta-D-glucosamine 1,4'-bisphosphate <=> 3-Deoxy-D-manno-octulosonyl-lipid IV(A). 2,3,2'3'-Tetrakis(3-hydroxytetradecanoyl)-D-glucosaminyl-1,6-beta-D-glucosamine 1,4'-bisphosphate + CMP-3-deoxy-D-manno-octulosonate <=> 3-Deoxy-D-manno-octulosonyl-lipid IV(A) + CMP (R04658, EC 2.4.99.12). Catalysed by 3-deoxy-D-manno-octulosonic-acid transferase: waaA (H3L92_11970).
Step 8: 3-Deoxy-D-manno-octulosonyl-lipid IV(A) <=> KDO2-lipid IVA. 3-Deoxy-D-manno-octulosonyl-lipid IV(A) + CMP-3-deoxy-D-manno-octulosonate <=> KDO2-lipid IVA + CMP (R05074, EC 2.4.99.13). Catalysed by 3-deoxy-D-manno-octulosonic-acid transferase: waaA.
Step 9: KDO2-lipid IVA <=> Lauroyl-KDO2-lipid IV(A). Dodecanoyl-[acyl-carrier protein] + KDO2-lipid IVA <=> Lauroyl-KDO2-lipid IV(A) + Acyl-carrier protein (R05146, EC 2.3.1.241). Catalysed by Kdo2-lipid IVA lauroyltransferase/acyltransferase: H3L92_10145.
Step 10: Lauroyl-KDO2-lipid IV(A) <=> KDO2-lipid A. Reaction R05075. No gene is listed for this step.

[Riboflavin biosynthesis, plants and bacteria, GTP => riboflavin/FMN/FAD (module M00125, partly present)]
Step 1: GTP <=> 2,5-Diamino-6-(5-phospho-D-ribosylamino)pyrimidin-4(3H)-one. GTP + 4 H2O <=> Formate + 2,5-Diamino-6-(5-phospho-D-ribosylamino)pyrimidin-4(3H)-one + 2 Orthophosphate (R00425, EC 3.5.4.25). Catalysed by GTP cyclohydrolase II: ribA (H3L92_06805); 3,4-dihydroxy 2-butanone 4-phosphate synthase / GTP cyclohydrolase II: ribB (H3L92_05140).
Step 2: 2,5-Diamino-6-(5-phospho-D-ribosylamino)pyrimidin-4(3H)-one <=> 5-Amino-6-(5'-phosphoribosylamino)uracil. 2,5-Diamino-6-(5-phospho-D-ribosylamino)pyrimidin-4(3H)-one + H2O <=> 5-Amino-6-(5'-phosphoribosylamino)uracil + Ammonia (R03459, EC 3.5.4.26). Catalysed by diaminohydroxyphosphoribosylaminopyrimidine deaminase / 5-amino-6-(5-phosphoribosylamino)uracil reductase: ribD (H3L92_00315).
Step 3: 5-Amino-6-(5'-phosphoribosylamino)uracil <=> 5-Amino-6-(5'-phospho-D-ribitylamino)uracil. 5-Amino-6-(5'-phospho-D-ribitylamino)uracil + NADP+ <=> 5-Amino-6-(5'-phosphoribosylamino)uracil + NADPH + H+ (R03458, EC 1.1.1.193). Catalysed by diaminohydroxyphosphoribosylaminopyrimidine deaminase / 5-amino-6-(5-phosphoribosylamino)uracil reductase: ribD.
Step 4: 5-Amino-6-(5'-phospho-D-ribitylamino)uracil <=> 5-Amino-6-(1-D-ribitylamino)uracil. Reaction R07280. No gene is listed for this step.
Step 5: New starting compound: D-Ribulose 5-phosphate <=> L-3,4-Dihydroxybutan-2-one 4-phosphate. D-Ribulose 5-phosphate <=> L-3,4-Dihydroxybutan-2-one 4-phosphate + Formate (R07281, EC 4.1.99.12). Catalysed by 3,4-dihydroxy 2-butanone 4-phosphate synthase / GTP cyclohydrolase II: ribB.
Step 6: 5-Amino-6-(1-D-ribitylamino)uracil + L-3,4-Dihydroxybutan-2-one 4-phosphate <=> 6,7-Dimethyl-8-(D-ribityl)lumazine. 5-Amino-6-(1-D-ribitylamino)uracil + L-3,4-Dihydroxybutan-2-one 4-phosphate <=> 6,7-Dimethyl-8-(D-ribityl)lumazine + 2 H2O + Orthophosphate (R04457, EC 2.5.1.78). Catalysed by 6,7-dimethyl-8-ribityllumazine synthase: H3L92_02800.
Step 7: 6,7-Dimethyl-8-(D-ribityl)lumazine <=> Riboflavin. 2 6,7-Dimethyl-8-(D-ribityl)lumazine <=> Riboflavin + 5-Amino-6-(1-D-ribitylamino)uracil (R00066, EC 2.5.1.9). Catalysed by riboflavin synthase: H3L92_02105.
Step 8: Riboflavin <=> FMN. ATP + Riboflavin <=> ADP + FMN (R00549, EC 2.7.1.26). Catalysed by riboflavin kinase / FMN adenylyltransferase: ribF (H3L92_08735).
Step 9: FMN <=> FAD. ATP + FMN <=> Diphosphate + FAD (R00161, EC 2.7.7.2). Catalysed by riboflavin kinase / FMN adenylyltransferase: ribF.

[Methionine biosynthesis, aspartate => homoserine => methionine (module M00017, partly present)]
Step 1: L-Aspartate <=> 4-Phospho-L-aspartate. Reaction R00480 (H3L92_05980), as in step 1 of module M00016.
Step 2: 4-Phospho-L-aspartate <=> L-Aspartate 4-semialdehyde. Reaction R02291 (asd), as in step 2 of module M00016.
Step 3: L-Aspartate 4-semialdehyde <=> L-Homoserine. Reaction R01773 (H3L92_04255), as in step 3 of module M00018. Alternatively: Reaction R01775 (H3L92_04255), as in step 3 of module M00018.
Step 4: L-Homoserine <=> O-Succinyl-L-homoserine. Succinyl-CoA + L-Homoserine <=> CoA + O-Succinyl-L-homoserine (R01777, EC 2.3.1.46). Catalysed by homoserine O-acetyltransferase/O-succinyltransferase: H3L92_06580.
Step 5: O-Succinyl-L-homoserine <=> L-Cystathionine. O-Succinyl-L-homoserine + L-Cysteine <=> L-Cystathionine + Succinate (R03260, EC 2.5.1.48). Catalysed by cystathionine gamma-synthase: H3L92_02920.
Step 6: From the product of step 3: L-Homoserine <=> O-Phospho-L-homoserine. Reaction R01771 (thrB), as in step 4 of module M00018.
Step 7: O-Phospho-L-homoserine <=> L-Cystathionine. Reaction R13363. No gene is listed for this step.
Step 8: L-Cystathionine <=> L-Homocysteine. Reaction R01286. No gene is listed for this step.
Step 9: L-Homocysteine <=> L-Methionine. 5-Methyltetrahydropteroyltri-L-glutamate + L-Homocysteine <=> Tetrahydropteroyltri-L-glutamate + L-Methionine (R04405, EC 2.1.1.14). Catalysed by 5-methyltetrahydropteroyltriglutamate--homocysteine methyltransferase: metE (H3L92_09560).

[C5 isoprenoid biosynthesis, non-mevalonate pathway (module M00096, partly present)]
Step 1: D-Glyceraldehyde 3-phosphate + Pyruvate <=> 1-Deoxy-D-xylulose 5-phosphate. Pyruvate + D-Glyceraldehyde 3-phosphate <=> 1-Deoxy-D-xylulose 5-phosphate + CO2 (R05636, EC 2.2.1.7). Catalysed by 1-deoxy-D-xylulose-5-phosphate synthase: dxs (H3L92_12480).
Step 2: 1-Deoxy-D-xylulose 5-phosphate <=> 2-C-Methyl-D-erythritol 4-phosphate. 2-C-Methyl-D-erythritol 4-phosphate + NADP+ <=> 1-Deoxy-D-xylulose 5-phosphate + NADPH + H+ (R05688, EC 1.1.1.267). Catalysed by 1-deoxy-D-xylulose-5-phosphate reductoisomerase: H3L92_11900.
Step 3: 2-C-Methyl-D-erythritol 4-phosphate <=> 4-(Cytidine 5'-diphospho)-2-C-methyl-D-erythritol. 2-C-Methyl-D-erythritol 4-phosphate + CTP <=> 4-(Cytidine 5'-diphospho)-2-C-methyl-D-erythritol + Diphosphate (R05633, EC 2.7.7.60). Catalysed by 2-C-methyl-D-erythritol 4-phosphate cytidylyltransferase: H3L92_08335.
Step 4: 4-(Cytidine 5'-diphospho)-2-C-methyl-D-erythritol <=> 2-Phospho-4-(cytidine 5'-diphospho)-2-C-methyl-D-erythritol. 4-(Cytidine 5'-diphospho)-2-C-methyl-D-erythritol + ATP <=> 2-Phospho-4-(cytidine 5'-diphospho)-2-C-methyl-D-erythritol + ADP (R05634, EC 2.7.1.148). Catalysed by 4-diphosphocytidyl-2-C-methyl-D-erythritol kinase: ispE (H3L92_01975).
Step 5: 2-Phospho-4-(cytidine 5'-diphospho)-2-C-methyl-D-erythritol <=> 2-C-Methyl-D-erythritol 2,4-cyclodiphosphate. 2-Phospho-4-(cytidine 5'-diphospho)-2-C-methyl-D-erythritol <=> 2-C-Methyl-D-erythritol 2,4-cyclodiphosphate + CMP (R05637, EC 4.6.1.12). Catalysed by 2-C-methyl-D-erythritol 2,4-cyclodiphosphate synthase: H3L92_07190.
Step 6: 2-C-Methyl-D-erythritol 2,4-cyclodiphosphate <=> 1-Hydroxy-2-methyl-2-butenyl 4-diphosphate. 2-C-Methyl-D-erythritol 2,4-cyclodiphosphate + 2 Reduced ferredoxin <=> 1-Hydroxy-2-methyl-2-butenyl 4-diphosphate + H2O + 2 Oxidized ferredoxin (R08689, EC 1.17.7.1). Catalysed by (E)-4-hydroxy-3-methylbut-2-enyl-diphosphate synthase: ispG (H3L92_07995). Alternatively: 1-Hydroxy-2-methyl-2-butenyl 4-diphosphate + H2O + Oxidized flavodoxin <=> 2-C-Methyl-D-erythritol 2,4-cyclodiphosphate + Reduced flavodoxin (R10859, EC 1.17.7.3). Catalysed by (E)-4-hydroxy-3-methylbut-2-enyl-diphosphate synthase: ispG.
Step 7: 1-Hydroxy-2-methyl-2-butenyl 4-diphosphate <=> Isopentenyl diphosphate. 1-Hydroxy-2-methyl-2-butenyl 4-diphosphate + 2 Reduced ferredoxin + 2 H+ <=> Isopentenyl diphosphate + 2 Oxidized ferredoxin + H2O (R05884, EC 1.17.7.4). Catalysed by 4-hydroxy-3-methylbut-2-en-1-yl diphosphate reductase: ispH (H3L92_01430).
Step 8: Isopentenyl diphosphate <=> Dimethylallyl diphosphate. Reaction R01123. No gene is listed for this step.

[Reductive citrate cycle (Arnon-Buchanan cycle) (module M00173, partly present)]
Step 1: Acetyl-CoA <=> Pyruvate. Reaction R01196 or R10866. No gene is listed for this step.
Step 2: Pyruvate <=> Phosphoenolpyruvate. ATP + Pyruvate + H2O <=> AMP + Phosphoenolpyruvate + Orthophosphate (R00199, EC 2.7.9.2). Catalysed by pyruvate, water dikinase: ppsA (H3L92_03395).
Step 3: Phosphoenolpyruvate <=> Oxaloacetate. Orthophosphate + Oxaloacetate <=> H2O + Phosphoenolpyruvate + CO2 (R00345, EC 4.1.1.31). Catalysed by phosphoenolpyruvate carboxylase: ppc (H3L92_02380).
Step 4: Oxaloacetate <=> (S)-Malate. Reaction R00342 (H3L92_05850), as in step 10 of module M00009.
Step 5: (S)-Malate <=> Fumarate. Reaction R01082 (H3L92_09240, fumC), as in step 9 of module M00009.
Step 6: Fumarate <=> Succinate. Reaction R02164 (sdhA, H3L92_05830, sdhC, sdhD, frdA, H3L92_04455, H3L92_04460, H3L92_04465), as in step 8 of module M00009.
Step 7: Succinate <=> Succinyl-CoA. Reaction R00405. No gene is listed for this step.
Step 8: Succinyl-CoA <=> 2-Oxoglutarate. Reaction R01197. No gene is listed for this step.
Step 9: 2-Oxoglutarate <=> Isocitrate. Reaction R00267 (icd), as in step 3 of module M00009.
Step 10: Isocitrate <=> cis-Aconitate. Reaction R01900 (acnB), as in step 2 of module M00009.
Step 11: cis-Aconitate <=> Citrate. Reaction R01325 (acnB), as in step 2 of module M00009.
